Cardiolipin Biosynthesis CL(i-12:0/i-15:0/i-19:0/i-12:0) (SMP0052271, PW053179)

Organism: Homo sapiens
Category: Disease

Summary:
Cardiolipin (CL) is an important component of the inner mitochondrial membrane where it constitutes about 20% of the total lipid composition. It is essential for the optimal function of numerous enzymes that are involved in mitochondrial energy metabolism. (Wikipedia) Cardiolipin biosynthesis occurs mainly in the mitochondria, but there also exists an alternative synthesis route for CDP-diacylglycerol that takes place in the endoplasmic reticulum. This second route may supplement this pathway. All membrane-localized enzymes are coloured dark green in the image. First, dihydroxyacetone phosphate (or glycerone phosphate) from glycolysis is used by the cytosolic enzyme glycerol-3-phosphate dehydrogenase [NAD(+)] to synthesize sn-glycerol 3-phosphate. Second, the mitochondrial outer membrane enzyme glycerol-3-phosphate acyltransferase esterifies an acyl-group to the sn-1 position of sn-glycerol 3-phosphate to form 1-acyl-sn-glycerol 3-phosphate (lysophosphatidic acid or LPA). Third, the enzyme 1-acyl-sn-glycerol-3-phosphate acyltransferase converts LPA into phosphatidic acid (PA or 1,2-diacyl-sn-glycerol 3-phosphate) by esterifying an acyl-group to the sn-2 position of the glycerol backbone. PA is then transferred to the inner mitochondrial membrane to continue cardiolipin synthesis. Fourth, magnesium-dependent phosphatidate cytidylyltransferase catalyzes the conversion of PA into CDP-diacylglycerol. Fifth, CDP-diacylglycerol--glycerol-3-phosphate 3-phosphatidyltransferase synthesizes phosphatidylglycerophosphate (PGP). Sixth, phosphatidylglycerophosphatase and protein-tyrosine phosphatase dephosphorylates PGP to form phosphatidylglycerol (PG). Last, cardiolipin synthase catalyzes the synthesis of cardiolipin by transferring a phosphatidyl group from a second CDP-diacylglycerol to PG. It requires a divalent metal cation cofactor. Newly synthesized cardiolipins undergo remodeling, a process carried out by the enzyme tafazzin. A mutated tafazzin gene disrupts this post-synthetic remodeling and causes Barth syndrome (BTHS), an X-linked human disease (PMID: 16973164). BTHS patients seem to lack acyl specificity and consequently, many potential cardiolipin species can exist (PMID: 16226238).

Steps:
1. NADH + Dihydroxyacetone phosphate + Hydrogen Ion => NAD + Glycerol 3-phosphate; catalysed by Glycerol-3-phosphate dehydrogenase [NAD(+)], cytoplasmic (GPD1)
2. Isododecanoyl-CoA + Glycerol 3-phosphate => Coenzyme A + LPA(i-12:0/0:0); catalysed by Glycerol-3-phosphate acyltransferase 1, mitochondrial (GPAM)
3. LPA(i-12:0/0:0) + Isopentadecanoyl-CoA => Coenzyme A + PA(i-12:0/i-15:0); catalysed by 1-acyl-sn-glycerol-3-phosphate acyltransferase epsilon (AGPAT5)
4. Cytidine triphosphate + PA(i-12:0/i-15:0) => Pyrophosphate + CDP-DG(i-12:0/i-15:0); catalysed by Phosphatidate cytidylyltransferase 2 (CDS2); EC 2.7.7.41
5. Glycerol 3-phosphate + CDP-DG(i-12:0/i-15:0) => PGP(i-12:0/i-15:0) + Cytidine monophosphate; catalysed by CDP-diacylglycerol--glycerol-3-phosphate 3-phosphatidyltransferase, mitochondrial (PGS1); EC 2.7.8.5
6. PGP(i-12:0/i-15:0) + Water => PG(i-12:0/i-15:0) + Phosphate; catalysed by Phosphatidylglycerophosphatase and protein-tyrosine phosphatase 1 (PTPMT1)
7. PG(i-12:0/i-15:0) + CDP-DG(i-19:0/i-12:0) => Cytidine monophosphate + CL(i-12:0/i-15:0/i-19:0/i-12:0); catalysed by Cardiolipin synthase (CRLS1)

Linked pathways:
Glycolysis via Dihydroxyacetone phosphate

Proteins:
Phosphatidate cytidylyltransferase 2 (CDS2, O95674); Cardiolipin synthase (CRLS1, Q9UJA2); CDP-diacylglycerol--glycerol-3-phosphate 3-phosphatidyltransferase, mitochondrial (PGS1, Q32NB8); Glycerol-3-phosphate acyltransferase 1, mitochondrial (GPAM, Q9HCL2); Glycerol-3-phosphate dehydrogenase [NAD(+)], cytoplasmic (GPD1, P21695); Phosphatidylglycerophosphatase and protein-tyrosine phosphatase 1 (PTPMT1, Q8WUK0); 1-acyl-sn-glycerol-3-phosphate acyltransferase epsilon (AGPAT5, Q9NUQ2)

Metabolites:
CDP-DG(i-12:0/i-15:0); CDP-DG(i-19:0/i-12:0); CL(i-12:0/i-15:0/i-19:0/i-12:0); Coenzyme A; Cytidine monophosphate; Cytidine triphosphate; Dihydroxyacetone phosphate; Glycerol 3-phosphate; Hydrogen Ion; Isododecanoyl-CoA; Isopentadecanoyl-CoA; LPA(i-12:0/0:0); NAD; NADH; PA(i-12:0/i-15:0); PG(i-12:0/i-15:0); PGP(i-12:0/i-15:0); Phosphate; Pyrophosphate; Water

References:
PMID 16678169, PMID 21173190, PMID 22409430, PMID 18238778, PMID 16460752, PMID 24549054, PMID 7772607, PMID 14702039, PMID 17974005